Galactose metabolism - Clostridium botulinum A3 Loch Maree
KEGG pathway cbl00052
Organism: Clostridium botulinum A3 Loch Maree (Prokaryotes > Bacteria > Clostridia > Clostridium)
Derived from the reference map by orthology, which does not show that the pathway is active here.
Class: Metabolism > Carbohydrate metabolism

## UDP-Galf biosynthesis, UDP-Glc => UDP-Galf (module M01004, complete in this genome)
Step 1: UDP-glucose <=> UDP-alpha-D-galactose (R00291, EC 5.1.3.2). Catalysed by UDP-glucose 4-epimerase: CLK_1548, CLK_2066, galE (CLK_2164).
Step 2: UDP-alpha-D-galactose <=> UDP-alpha-D-galactofuranose (R00505, EC 5.4.99.9). Catalysed by UDP-galactopyranose mutase: glf (CLK_2072).

## Further reactions
D-Tagatose 6-phosphate <=> D-Tagatose 1,6-bisphosphate. D-Tagatose 6-phosphate + ATP <=> D-Tagatose 1,6-bisphosphate + ADP (R03236, EC 2.7.1.11). Catalysed by 6-phosphofructokinase 1: pfkA (CLK_2805).
D-Tagatose 1,6-bisphosphate <=> Glycerone phosphate + D-Glyceraldehyde 3-phosphate (R01069, EC 4.1.2.40). Catalysed by tagatose 1,6-diphosphate aldolase GatY/KbaY: CLK_1446.
D-Tagatose 6-phosphate <=> D-Tagatose 1,6-bisphosphate. CTP + D-Tagatose 6-phosphate <=> CDP + D-Tagatose 1,6-bisphosphate (R03237, EC 2.7.1.11). Catalysed by 6-phosphofructokinase 1: pfkA.
D-Tagatose 6-phosphate <=> D-Tagatose 1,6-bisphosphate. UTP + D-Tagatose 6-phosphate <=> UDP + D-Tagatose 1,6-bisphosphate (R03238, EC 2.7.1.11). Catalysed by 6-phosphofructokinase 1: pfkA.
D-Tagatose 6-phosphate <=> D-Tagatose 1,6-bisphosphate. ITP + D-Tagatose 6-phosphate <=> IDP + D-Tagatose 1,6-bisphosphate (R03239, EC 2.7.1.11). Catalysed by 6-phosphofructokinase 1: pfkA.
alpha-D-Glucose <=> alpha-D-Glucose 6-phosphate. ATP + alpha-D-Glucose <=> ADP + alpha-D-Glucose 6-phosphate (R01786, EC 2.7.1.2). Catalysed by glucokinase: CLK_1066.
Sucrose => D-Glucose + D-Fructose. Sucrose + H2O <=> D-Fructose + D-Glucose (R00801, EC 3.2.1.20). Catalysed by alpha-glucosidase: CLK_1067.
D-Glucose 1-phosphate <=> UDP-glucose. UTP + D-Glucose 1-phosphate <=> Diphosphate + UDP-glucose (R00289, EC 2.7.7.9). Catalysed by UTP--glucose-1-phosphate uridylyltransferase: galU (CLK_2507).
D-Glucose 1-phosphate <=> alpha-D-Glucose 6-phosphate (R00959, EC 5.4.2.2). Catalysed by phosphoglucomutase: CLK_2509, CLK_3103.

## Modules complete in this genome
UDP-Galf biosynthesis, UDP-Glc => UDP-Galf (M01004)
